One subsystem of Generated by homology with MetaCyc database (JunGeng/Microbiota-D3), a genome-scale metabolic model of Streptococcus gordonii str. Challis substr. CH1: 3 reactions and 4 genes.

reaction | equation | compartment | EC | gene rule | PMID
glucokinase;alpha-D-glucopyranose 6-kinase;ATP:D-glucose 6-phosphotransferase;hexokinase | ATP + D-Glucose => ADP + D-glucose-6-phosphate + H+ | system | 2.7.1.1, 2.7.1.2 | WP_011999673.1 or WP_012000552.1 | -
phosphohexose isomerase;phosphoglucose isomerase;glucose-6-phosphate isomerase;Glucose-6-phosphate isomerase;glucose 6-phosphate isomerase | D-glucose-6-phosphate <=> beta-D-fructofuranose 6-phosphate | system | 5.3.1.9 | WP_011999696.1 | -
fructokinase;ATP:D-fructose 6-phosphotransferase;manno(fructo)kinase | ATP + beta-D-fructofuranose => ADP + beta-D-fructofuranose 6-phosphate + H+ | system | 2.7.1.4 | WP_012130792.1 | -

Subsystem: sucrose degradation III (sucrose invertase)